Synthesis and degradation of ketone bodies in Borrelia burgdorferi (strain N40)
Subsystem of Path2Models BMID000000142392, a genome-scale metabolic model of Borrelia burgdorferi (strain N40). It holds 2 reactions and 2 genes.
The model assigns no subsystems; reactions are grouped by the KEGG pathway of their KEGG reaction, so a group may be only a fragment of its pathway. Arrows are two-way because the pipeline did not curate directions.

1. acetyl-CoA:acetoacetyl-CoA C-acetyltransferase (thioester-hydrolysing, carboxymethyl-forming), EC 2.3.3.10, 4.1.3.5
   H(+) + CoA + (3S)-3-hydroxy-3-methylglutaryl-CoA(5-) <=> acetoacetyl-CoA(4-) + H2O + acetyl-CoA(4-)  (intracellular)
   Genes: BbuN40_0683

2. Acetyl-CoA:acetyl-CoA C-acetyltransferase, EC 2.3.1.16, 2.3.1.9
   CoA + acetoacetyl-CoA(4-) <=> 2 acetyl-CoA(4-)  (intracellular)
   Genes: BbuN40_0109

Genes: BbuN40_0109, BbuN40_0683